One subsystem of B_longum_NCC2705 (cumbof/muODE), a genome-scale metabolic model of an organism or community that the file does not name: 5 reactions and 1 gene.

- L-Glutamine <=> D-Glutamine in the cytosol. glutamine racemase (EC 5.1.1.10, 5.1.1.1), encoded by NC_004307_2_845. KEGG R00579; MetaNetX MNXR106589.
- L-Serine <=> D-Serine in the cytosol. serine racemase (EC 5.1.1.10, 5.1.1.1), encoded by NC_004307_2_845. KEGG R00589; MetaNetX MNXR104348.
- Ornithine <=> D-Ornithine in the cytosol. ornithine racemase (EC 5.1.1.10, 5.1.1.1), encoded by NC_004307_2_845. KEGG R00672; MetaNetX MNXR106636.
- L-Cysteine <=> D-Cysteine in the cytosol. 2-Amino-3-mercaptopropionic acid racemase (EC 5.1.1.10, 5.1.1.1), encoded by NC_004307_2_845. KEGG R00903; MetaNetX MNXR106740.
- L-Amino acid <=> D-Amino acid in the cytosol. amino-acid racemase (EC 5.1.1.10, 5.1.1.1), encoded by NC_004307_2_845. KEGG R01265; MetaNetX MNXR106895.

Subsystem: staphylopine biosynthesis